Starch and sucrose metabolism in Methylocystis bryophila
Subsystem of mbry_add_from_modelseed_3 (xinlia/BuildGEM), a genome-scale metabolic model of Methylocystis bryophila. It holds 9 reactions.
The model file names no subsystems; reactions are grouped by the subsystem or pathway that their identifiers have in BiGG, VMH, KEGG or MetaCyc, so a group may be only a fragment of its pathway.

reaction | equation | compartment | EC | gene rule | PMID
rxn01008_c0: UDPglucuronate 4-epimerase | UDPglucuronate => UDPgalacturonate | cytosol | 5.1.3.6 | - | -
rxn06272_c0: 1,4-beta-D-Glucan glucohydrolase | H2O => beta-D-Glucose | cytosol | 3.2.1.21, 3.2.1.3 | - | -
rxn00222_c0: cellobiose glucohydrolase | CELB + H2O => 2 D-Glucose | cytosol | 3.2.1.21, 3.2.1.74 | - | -
rxn06403_c0: D-Glucoside glucohydrolase | D-Glucoside + H2O => ROH + D-Glucose | cytosol | 3.2.1.21 | - | -
rxn00702_c0: CTP:alpha-D-glucose-1-phosphate cytidylyltransferase | CTP + Glucose-1-phosphate => CDP-glucose + PPi | cytosol | 2.7.7.33 | - | -
rxn15362_c0: UDPglucose:D-glucose-6-phosphate 1-alpha-D-glucosyltransferase | UDP-glucose + 6-O-phosphonato-alpha-D-glucopyranose => Trehalose 6-phosphate + UDP | cytosol | 2.4.1.15 | - | -
rxn02004_c0: Trehalose-6-phosphate phosphohydrolase | H2O + Trehalose 6-phosphate => TRHL + Phosphate | cytosol | 3.1.3.12 | - | -
rxn15251_c0: 1,4-alpha-D-Glucan glucohydrolase | H2O => ALPHA-D-GLUCOSE | cytosol | 3.2.1.3, 3.2.1.58, 3.2.1.59 | - | -
rxn15435_c0: ATP:D-fructose 6-phosphotransferase | FRUCTOSE + ATP => ADP + H+ + 6-O-phosphonato-beta-D-fructofuranose | cytosol | 2.7.1.1, 2.7.1.4 | - | -